Gut microbiome atlas model msp_0897: Butanoate metabolism
Organism: Candidatus Gastranaerophilales sp3 (metagenomic species pangenome msp_0897)
4 reactions.
The model file names no subsystems; reactions are grouped by the subsystem or pathway that their identifiers have in BiGG, VMH, KEGG or MetaCyc, so a group may be only a fragment of its pathway.

1. butyraldehyde:NAD+ oxidoreductase (CoA-acetylating) (rxn00869), EC 1.2.1.10, 1.2.1.57
   NAD + CoA + Butanal → NADH + H+ + Butyryl-CoA  (cytosol)

2. 4-Hydroxybutanoate:NAD+ oxidoreductase (rxn01201), EC 1.1.1.61
   NADH + H+ + 4-Oxobutanoate → NAD + 4-Hydroxybutanoate  (cytosol)

3. 4-hydroxybutyryl-CoA dehydratase (rxn03642), EC 4.2.1.120
   4-Hydroxybutyryl-CoA ⇌ H2O + 3-Butenoyl-CoA  (cytosol)

4. Vinylacetyl-CoA delta3-delta2-isomerase (rxn02171), EC 5.3.3.3
   3-Butenoyl-CoA ⇌ Crotonyl-CoA  (cytosol)